264.27 (emmamglass/PATHGENN): Selenocompound metabolism
Organism: Francisella tularensis subsp. novicida
5 reactions and 15 genes.
The model file names no subsystems; reactions are grouped by the subsystem or pathway that their identifiers have in BiGG, VMH, KEGG or MetaCyc, so a group may be only a fragment of its pathway.
The model names genes by KEGG entries, such as mmad:MMJJ_13480. These are probably homologs, not this organism's own genes.

1. L-seryl-tRNA(Sec) kinase (rxn11751_c), EC 2.7.1.164
   L-Seryl-tRNA(Sec) + ATP ⇌ O-Phosphoseryl-tRNA(Sec) + ADP + H+  (cytosol)
   Genes: mmad:MMJJ_13480

2. ATP:selenate adenylyltransferase (rxn23129_c), EC 2.7.7.4
   Selenate + ATP ⇌ Adenylylselenate + PPi  (cytosol)
   Genes: hna:Hneap_1498 or brk:CWS35_01960 or arn:CGK93_17580 or pmob:HG718_01310 or ftn:FTN_0928 or bja:bll1475 or gbm:Gbem_1629 or foo:CGC45_04855

3. Hydrogen selenide:NADP+ oxidoreductase (rxn32752_c), EC 1.8.1.-, 1.8.1.9
   Selenite + 3 NADPH + 4 H+ ⇌ Selenide + 3 H2O + 3 NADP  (cytosol)
   Genes: ftd:AS84_97 or gfo:GFO_0376 or haly:HYG82_07210 or mkn:MKAN_27165 or cthm:CFE_1006

4. Selenide,Water Dikinase (rxn27531_c), EC 2.7.9.3
   H2O + ATP + Selenide ⇌ Selenophosphate + Phosphate + AMP + H+  (cytosol)
   Genes: mlq:ASQ50_01170

5. methaneselenol:NADP+ oxidoreductase (rxn16213_c), EC 1.8.1.9
   Methylselenic acid + 2 NADPH + 3 H+ ⇌ Methaneselenol + 2 H2O + 2 NADP  (cytosol)
   Genes: ftd:AS84_97 or gfo:GFO_0376 or haly:HYG82_07210 or mkn:MKAN_27165 or cthm:CFE_1006